One subsystem of EMBL GEMs Parapedobacter koreensis Jip14, a genome-scale metabolic model of Parapedobacter koreensis Jip14: 43 reactions and 23 genes.
The model file names no subsystems; reactions are grouped by the subsystem or pathway that their identifiers have in BiGG, VMH, KEGG or MetaCyc, so a group may be only a fragment of its pathway.

1. Acetyl-CoA C-acyltransferase (decanoyl-CoA) (r), EC 2.3.1.9
   3-Oxododecanoyl-CoA + CoA → Acetyl-CoA + Decanoyl-CoA (n-C10:0CoA)  (cytosol)
   Genes: WP_090604112.1 or WP_090607145.1

2. Acetyl-CoA C-acetyltransferase, EC 2.3.1.9
   2 Acetyl-CoA ⇌ Acetoacetyl-CoA + CoA  (cytosol)
   Genes: WP_090604112.1 or WP_090607145.1

3. 3-hydroxyacyl-CoA dehydrogenase (acetoacetyl-CoA), EC 1.1.1.35
   Acetoacetyl-CoA + H+ + NADH ⇌ (S)-3-Hydroxybutanoyl-CoA + NAD+  (cytosol)
   Genes: WP_090605331.1

4. 3-hydroxyacyl-CoA dehydratase (3-hydroxybutanoyl-CoA), EC 4.2.1.55
   (S)-3-Hydroxybutanoyl-CoA ⇌ Crotonoyl-CoA + H2O  (cytosol)
   Genes: WP_090608459.1

5. Acyl-CoA dehydrogenase (butanoyl-CoA), EC 1.3.99.3
   Butanoyl-CoA + FAD ⇌ Crotonoyl-CoA + FADH2  (cytosol)
   Genes: WP_090602642.1

6. 3-ketoacyl-CoA thiolase, EC 2.3.1.9
   Acetoacetyl-CoA + CoA → 2 Acetyl-CoA  (cytosol)
   Genes: WP_090604112.1

7. Acetyl-CoA C-acyltransferase (butanoyl-CoA) (r), EC 2.3.1.9
   Acetyl-CoA + Butanoyl-CoA ⇌ 3-Oxohexanoyl-CoA + CoA  (cytosol)
   Genes: WP_090604112.1 or WP_090607145.1

8. 3-hydroxyacyl-CoA dehydrogenase (3-oxohexanoyl-CoA), EC 1.1.1.35
   3-Oxohexanoyl-CoA + H+ + NADH ⇌ (S)-3-Hydroxyhexanoyl-CoA + NAD+  (cytosol)
   Genes: WP_090605331.1 or WP_090607146.1

9. 3-hydroxyacyl-CoA dehydratase (3-hydroxyhexanoyl-CoA), EC 4.2.1.74
   (S)-3-Hydroxyhexanoyl-CoA ⇌ H2O + Trans-Hex-2-enoyl-CoA  (cytosol)
   Genes: WP_090608459.1

10. Acyl-CoA dehydrogenase (hexanoyl-CoA), EC 1.3.99.3
   FAD + Hexanoyl-CoA (n-C6:0CoA) ⇌ FADH2 + Trans-Hex-2-enoyl-CoA  (cytosol)
   Genes: WP_090602642.1

11. Acetyl-CoA C-acyltransferase (hexanoyl-CoA) (r), EC 2.3.1.9
   Acetyl-CoA + Hexanoyl-CoA (n-C6:0CoA) ⇌ 3-Oxooctanoyl-CoA + CoA  (cytosol)
   Genes: WP_090604112.1 or WP_090607145.1

12. 3-hydroxyacyl-CoA dehydrogenase (3-oxooctanoyl-CoA), EC 1.1.1.35
   3-Oxooctanoyl-CoA + H+ + NADH ⇌ (S)-3-Hydroxyoctanoyl-CoA + NAD+  (cytosol)
   Genes: WP_090605331.1 or WP_090607146.1

13. 3-hydroxyacyl-CoA dehydratase (3-hydroxyoctanoyl-CoA), EC 4.2.1.74
   (S)-3-Hydroxyoctanoyl-CoA ⇌ H2O + Trans-Oct-2-enoyl-CoA  (cytosol)
   Genes: WP_090608459.1

14. Acyl-CoA dehydrogenase (octanoyl-CoA), EC 1.3.99.3
   FAD + Octanoyl-CoA (n-C8:0CoA) ⇌ FADH2 + Trans-Oct-2-enoyl-CoA  (cytosol)
   Genes: WP_090602642.1

15. Acetyl-CoA C-acyltransferase (octanoyl-CoA) (r), EC 2.3.1.9
   Acetyl-CoA + Octanoyl-CoA (n-C8:0CoA) ⇌ 3-Oxodecanoyl-CoA + CoA  (cytosol)
   Genes: WP_090604112.1 or WP_090607145.1

16. 3-hydroxyacyl-CoA dehydrogenase (3-oxodecanoyl-CoA), EC 1.1.1.35
   3-Oxodecanoyl-CoA + H+ + NADH ⇌ (S)-3-Hydroxydecanoyl-CoA + NAD+  (cytosol)
   Genes: WP_090605331.1 or WP_090607146.1

17. 3-hydroxyacyl-CoA dehydratase (3-hydroxydecanoyl-CoA), EC 4.2.1.74
   (S)-3-Hydroxydecanoyl-CoA ⇌ Trans-Dec-2-enoyl-CoA + H2O  (cytosol)
   Genes: WP_090608459.1

18. Acyl-CoA dehydrogenase (decanoyl-CoA), EC 1.3.99.3
   Decanoyl-CoA (n-C10:0CoA) + FAD ⇌ Trans-Dec-2-enoyl-CoA + FADH2  (cytosol)
   Genes: WP_090602642.1

19. Acetyl-CoA C-acyltransferase (dodecanoyl-CoA) (r), EC 2.3.1.9
   Acetyl-CoA + Dodecanoyl-CoA (n-C12:0CoA) ⇌ 3-Oxotetradecanoyl-CoA + CoA  (cytosol)
   Genes: WP_090604112.1 or WP_090607145.1

20. 3-hydroxyacyl-CoA dehydrogenase (3-oxotetradecanoyl-CoA), EC 1.1.1.35
   3-Oxotetradecanoyl-CoA + H+ + NADH ⇌ (S)-3-Hydroxytetradecanoyl-CoA + NAD+  (cytosol)
   Genes: WP_090605331.1 or WP_090607146.1

21. 3-hydroxyacyl-CoA dehydratase (3-hydroxytetradecanoyl-CoA), EC 4.2.1.74
   (S)-3-Hydroxytetradecanoyl-CoA ⇌ H2O + Trans-Tetradec-2-enoyl-CoA  (cytosol)
   Genes: WP_090608459.1

22. Acyl-CoA dehydrogenase (tetradecanoyl-CoA), EC 1.3.99.3
   FAD + Tetradecanoyl-CoA (n-C14:0CoA) ⇌ FADH2 + Trans-Tetradec-2-enoyl-CoA  (cytosol)
   Genes: WP_090602642.1

23. 3-cis-2-trans-enoyl-CoA isomerase, EC 5.3.3.8
   Tetradecenoyl-CoA (n-C14:1CoA) ⇌ Trans-Tetradec-2-enoyl-CoA  (cytosol)
   Genes: WP_090608459.1

24. Acetyl-CoA C-acyltransferase (tetradecanoyl-CoA) (r), EC 2.3.1.9
   Acetyl-CoA + Tetradecanoyl-CoA (n-C14:0CoA) ⇌ 3-Oxohexadecanoyl-CoA + CoA  (cytosol)
   Genes: WP_090604112.1 or WP_090607145.1

25. 3-hydroxyacyl-CoA dehydrogenase (3-oxohexadecanoyl-CoA), EC 1.1.1.35
   3-Oxohexadecanoyl-CoA + H+ + NADH ⇌ (S)-3-Hydroxyhexadecanoyl-CoA + NAD+  (cytosol)
   Genes: WP_090605331.1 or WP_090607146.1

26. 3-hydroxyacyl-CoA dehydratase (3-hydroxyhexadecanoyl-CoA), EC 4.2.1.74
   (S)-3-Hydroxyhexadecanoyl-CoA ⇌ H2O + Trans-Hexadec-2-enoyl-CoA  (cytosol)
   Genes: WP_090608459.1

27. Acyl-CoA dehydrogenase (hexadecanoyl-CoA), EC 1.3.99.3
   FAD + Palmitoyl-CoA (n-C16:0CoA) ⇌ FADH2 + Trans-Hexadec-2-enoyl-CoA  (cytosol)
   Genes: WP_090602642.1

28. 3-cis-2-trans-enoyl-CoA isomerase, EC 5.3.3.8
   Hexadecenoyl-CoA (n-C16:1CoA) ⇌ Trans-Hexadec-2-enoyl-CoA  (cytosol)
   Genes: WP_090608459.1

29. Acetyl-CoA acyltransferase (hexadecanoyl-CoA), (r)
   3-Oxooctadecanoyl-CoA + CoA ⇌ Acetyl-CoA + Palmitoyl-CoA (n-C16:0CoA)  (cytosol)
   Genes: WP_090604112.1

30. Acetyl-CoA carboxylase, EC 6.4.1.2
   Acetyl-CoA + ATP + Bicarbonate → ADP + H+ + Malonyl-CoA + Phosphate  (cytosol)
   Genes: WP_090603800.1 and WP_090604253.1 and WP_090608045.1 and WP_090608047.1

31. Malonyl-CoA-ACP transacylase, EC 2.3.1.86
   Acyl carrier protein + Malonyl-CoA ⇌ CoA + Malonyl-[acyl-carrier protein]  (cytosol)
   Genes: WP_090606666.1

32. Beta-ketoacyl-ACP synthase, EC 2.3.1.86
   Acetyl-ACP + H+ + Malonyl-[acyl-carrier protein] → Acyl carrier protein + Acetoacetyl-ACP + CO2  (cytosol)
   Genes: WP_090604515.1 or WP_090606333.1 or WP_090607572.1 or WP_090607577.1 or WP_090607596.1 or WP_090608043.1 or (WP_090604515.1 and WP_090606333.1)

33. Acetyl-CoA ACP transacylase, EC 2.3.1.86
   Acyl carrier protein + Acetyl-CoA ⇌ Acetyl-ACP + CoA  (cytosol)
   Genes: WP_090604515.1 or WP_090606333.1 or WP_090607068.1 or WP_090607572.1 or WP_090607596.1 or WP_090608043.1 or (WP_079717265.1 and WP_090607068.1)

34. Beta-ketoacyl-ACP synthase (2), EC 2.3.1.180
   Acetyl-CoA + H+ + Malonyl-[acyl-carrier protein] → Acetoacetyl-ACP + CO2 + CoA  (cytosol)
   Genes: WP_090604515.1 or WP_090606333.1 or WP_090607068.1 or WP_090607572.1 or WP_090608043.1 or (WP_090604515.1 and WP_090606333.1)

35. 3-hydroxy-myristoyl-ACP synthesis
   Dodecanoyl-ACP (n-C12:0ACP) + 2 H+ + Malonyl-[acyl-carrier protein] + NADPH → (R)-3-Hydroxytetradecanoyl-[acyl-carrier protein] + Acyl carrier protein + CO2 + NADP+  (cytosol)
   Genes: (WP_090606333.1 and WP_090607597.1) or (WP_090607596.1 and WP_090607597.1) or (WP_090604515.1 and WP_090604579.1 and WP_090606333.1) or (WP_090604515.1 and WP_090604705.1 and WP_090606333.1) or (WP_090604515.1 and WP_090605654.1 and WP_090606333.1)

36. Malonyl-ACP decarboxylase, EC 4.1.1.87
   H+ + Malonyl-[acyl-carrier protein] → Acetyl-ACP + CO2  (cytosol)
   Genes: WP_090604515.1 or WP_090606333.1 or WP_090607572.1 or WP_090607596.1 or WP_090608043.1

37. Acyl-CoA dehydrogenase (dodecanoyl-CoA), EC 1.3.99.3
   Dodecanoyl-CoA (n-C12:0CoA) + FAD → Trans-Dodec-2-enoyl-CoA + FADH2  (cytosol)
   Genes: WP_090602642.1

38. 3-hydroxyacyl-CoA dehydratase (3-hydroxydodecanoyl-CoA), EC 4.2.1.74
   (S)-3-Hydroxydodecanoyl-CoA ⇌ Trans-Dodec-2-enoyl-CoA + H2O  (cytosol)
   Genes: WP_090608459.1

39. Acyl-CoA dehydrogenase (octadecanoyl-CoA)
   FAD + Stearoyl-CoA (n-C18:0CoA) ⇌ FADH2 + Trans-Octadec-2-enoyl-CoA  (cytosol)
   Genes: WP_090602642.1

40. 3-cis-2-trans-enoyl-CoA isomerase, EC 5.3.3.8
   Octadecenoyl-CoA (n-C18:1CoA) ⇌ Trans-Octadec-2-enoyl-CoA  (cytosol)
   Genes: WP_090608459.1

41. 3-hydroxyacyl-CoA dehydratase (3-hydroxyoctadecanoyl-CoA), EC 4.2.1.134
   (S)-3-Hydroxyoctadecanoyl-CoA ⇌ H2O + Trans-Octadec-2-enoyl-CoA  (cytosol)
   Genes: WP_090608459.1

42. 3-hydroxyacyl-CoA dehydrogenase (3-oxododecanoyl-CoA), EC 1.1.1.35
   3-Oxododecanoyl-CoA + H+ + NADH ⇌ (S)-3-Hydroxydodecanoyl-CoA + NAD+  (cytosol)
   Genes: WP_090605331.1 or WP_090607146.1

43. 3-hydroxyacyl-CoA dehydrogenase (3-oxooctadecanoyl-CoA), peroxisomal, EC 1.1.1.35
   3-Oxooctadecanoyl-CoA + H+ + NADH ⇌ (S)-3-Hydroxyoctadecanoyl-CoA + NAD+  (cytosol)
   Genes: WP_090605331.1

Subsystem: Membrane Lipid Metabolism